A KEGG organism pathway
Organism: Ursus americanus (American black bear) (Eukaryotes > Animals > Mammals > Carnivora) (part 3 of 3)
Genes are placed on KEGG's reference pathway by orthology. The organism may not use every step.

## Further reactions
* N6-(L-1,3-Dicarboxypropyl)-L-lysine <=> L-Lysine. N6-(L-1,3-Dicarboxypropyl)-L-lysine + NADP+ + H2O <=> L-Lysine + 2-Oxoglutarate + NADPH + H+ (R00716, EC 1.5.1.8). Catalysed by alpha-aminoadipic semialdehyde synthase: AASS.
* L-2-Aminoadipate <=> L-2-Aminoadipate 6-semialdehyde. L-2-Aminoadipate 6-semialdehyde + NAD+ + H2O <=> L-2-Aminoadipate + NADH + H+ (R03102, EC 1.2.1.31). Catalysed by aldehyde dehydrogenase family 7 member A1: ALDH7A1.
* L-2-Aminoadipate <=> L-2-Aminoadipate 6-semialdehyde. L-2-Aminoadipate 6-semialdehyde + NADP+ + H2O <=> L-2-Aminoadipate + NADPH + H+ (R03103, EC 1.2.1.31). Catalysed by aldehyde dehydrogenase family 7 member A1: ALDH7A1.
* Cephalosporin C <=> (7R)-7-(5-Carboxy-5-oxopentanoyl)aminocephalosporinate. Cephalosporin C + H2O + Oxygen <=> (7R)-7-(5-Carboxy-5-oxopentanoyl)aminocephalosporinate + Ammonia + Hydrogen peroxide (R07400, EC 1.4.3.3). Catalysed by D-amino-acid oxidase: DAO (123788223).
* S-Adenosyl-L-methionine <=> S-Adenosylmethioninamine. S-Adenosyl-L-methionine + H+ <=> S-Adenosylmethioninamine + CO2 (R00178, EC 4.1.1.50). Catalysed by S-adenosylmethionine decarboxylase: AMD1 (123792954).
* L-Arginine <=> Urea + L-Ornithine. L-Arginine + H2O <=> L-Ornithine + Urea (R00551, EC 3.5.3.1). Catalysed by arginase: ARG1 (123797588), ARG2 (123800582).
* L-Arginine <=> L-Citrulline. 2 L-Arginine + 4 Oxygen + 3 NADPH + 3 H+ <=> 2 Nitric oxide + 2 L-Citrulline + 3 NADP+ + 4 H2O (R00557, EC 1.14.13.39). Catalysed by nitric-oxide synthase, brain: NOS1 (123778556); nitric-oxide synthase, inducible: NOS2 (123776978); nitric-oxide synthase, endothelial: NOS3 (123788781).
* L-Arginine <=> Agmatine. L-Arginine <=> Agmatine + CO2 (R00566, EC 4.1.1.19). Catalysed by arginine decarboxylase: AZIN2 (123782137).
* Propanoyl-CoA <=> (S)-Methylmalonyl-CoA. ATP + Propanoyl-CoA + HCO3- <=> ADP + Orthophosphate + (S)-Methylmalonyl-CoA (R01859, EC 6.4.1.3). Catalysed by propionyl-CoA carboxylase alpha subunit: PCCA (123801139); propionyl-CoA carboxylase beta subunit: PCCB (123788406).
* Isocitrate <=> 2-Oxoglutarate. Isocitrate + NAD+ <=> 2-Oxoglutarate + CO2 + NADH + H+ (R00709, EC 1.1.1.41). Catalysed by isocitrate dehydrogenase (NAD+): IDH3G (123795584), IDH3A (123796875), IDH3B (123799020), 123799508.
* Isocitrate <=> Oxalosuccinate. Isocitrate + NADP+ <=> Oxalosuccinate + NADPH + H+ (R01899, EC 1.1.1.42). Catalysed by isocitrate dehydrogenase: IDH1 (123798256), IDH2 (123802442).
* Oxalosuccinate <=> 2-Oxoglutarate. Oxalosuccinate <=> 2-Oxoglutarate + CO2 (R00268, EC 1.1.1.42). Catalysed by isocitrate dehydrogenase: IDH1, IDH2.
* (S)-Malate <=> Fumarate. (S)-Malate <=> Fumarate + H2O (R01082, EC 4.2.1.2). Catalysed by fumarate hydratase, class II: FH (123791220).
* D-Glucose 1-phosphate <=> alpha-D-Glucose 6-phosphate (R00959, EC 5.4.2.2). Catalysed by phosphoglucomutase: PGM1 (123795357); phosphoglucomutase / phosphopentomutase: PGM2 (123804283).
* alpha-D-Glucose 6-phosphate <=> beta-D-Glucose 6-phosphate (R02739, EC 5.3.1.9). Catalysed by glucose-6-phosphate isomerase: GPI (123791403).
* beta-D-Glucose 6-phosphate <=> D-Glucono-1,5-lactone 6-phosphate. beta-D-Glucose 6-phosphate + NADP+ <=> D-Glucono-1,5-lactone 6-phosphate + NADPH + H+ (R02736, EC 1.1.1.363, 1.1.1.49). Catalysed by glucose-6-phosphate 1-dehydrogenase: G6PD (123789790); hexose-6-phosphate dehydrogenase: H6PD (123796185).
* D-Glucono-1,5-lactone 6-phosphate <=> 6-Phospho-D-gluconate. D-Glucono-1,5-lactone 6-phosphate + H2O <=> 6-Phospho-D-gluconate (R02035, EC 3.1.1.31). Catalysed by 6-phosphogluconolactonase: PGLS (123779921); hexose-6-phosphate dehydrogenase: H6PD.
* 6-Phospho-D-gluconate <=> D-Ribulose 5-phosphate. 6-Phospho-D-gluconate + NADP+ <=> D-Ribulose 5-phosphate + CO2 + NADPH + H+ (R01528, EC 1.1.1.44). Catalysed by 6-phosphogluconate dehydrogenase: PGD (123779087).
* 6-Phospho-D-gluconate <=> D-Ribulose 5-phosphate. 6-Phospho-D-gluconate + NAD+ <=> D-Ribulose 5-phosphate + CO2 + NADH + H+ (R10221, EC 1.1.1.343). Catalysed by 6-phosphogluconate dehydrogenase: PGD.
* beta-D-Glucose 6-phosphate <=> D-Glucono-1,5-lactone 6-phosphate. beta-D-Glucose 6-phosphate + NAD+ <=> D-Glucono-1,5-lactone 6-phosphate + NADH + H+ (R10907, EC 1.1.1.363). Catalysed by glucose-6-phosphate 1-dehydrogenase: G6PD.
* alpha-D-Glucose 6-phosphate <=> beta-D-Fructose 6-phosphate (R02740, EC 5.3.1.9). Catalysed by glucose-6-phosphate isomerase: GPI.
* alpha-D-Glucose 6-phosphate <=> D-Fructose 6-phosphate (R13199, EC 5.3.1.9). Catalysed by glucose-6-phosphate isomerase: GPI.
* D-Glucose 1-phosphate <=> D-Glucose 6-phosphate (R08639, EC 5.4.2.2). Catalysed by phosphoglucomutase: PGM1.
* D-Glucose 6-phosphate <=> D-Glucose. ATP + D-Glucose <=> ADP + D-Glucose 6-phosphate (R00299, EC 2.7.1.1, 2.7.1.2). Catalysed by hexokinase: HK1 (123782848), HKDC1 (123783032), HK2 (123786093), HK3 (123793926); glucokinase: GCK (123789458).
* D-Glucono-1,5-lactone <=> D-Gluconic acid. D-Glucono-1,5-lactone + H2O <=> D-Gluconic acid (R01519, EC 3.1.1.17). Catalysed by gluconolactonase: RGN (123787628).
* D-Gluconic acid <=> 6-Phospho-D-gluconate. ATP + D-Gluconic acid <=> ADP + 6-Phospho-D-gluconate (R01737, EC 2.7.1.12). Catalysed by gluconokinase: IDNK (123781466).
* D-Glucose 6-phosphate <=> D-Glucose. D-Glucose 6-phosphate + H2O <=> D-Glucose + Orthophosphate (R00303, EC 3.1.3.9). Catalysed by glucose-6-phosphatase: G6PC1 (123781879), G6PC2 (123782925), G6PC3 (123803229).
* D-Glucose 6-phosphate <=> D-Fructose 6-phosphate (R00771, EC 5.3.1.9). Catalysed by glucose-6-phosphate isomerase: GPI.
* D-Glucose 6-phosphate <=> 1D-myo-Inositol 3-phosphate (R07324, EC 5.5.1.4). Catalysed by myo-inositol-1-phosphate synthase: ISYNA1 (123779942).
* 1D-myo-Inositol 3-phosphate <=> myo-Inositol. 1D-myo-Inositol 3-phosphate + H2O <=> myo-Inositol + Orthophosphate (R01187, EC 3.1.3.25). Catalysed by myo-inositol-1(or 4)-monophosphatase: IMPA1 (123797929), IMPA2 (123803549).
* Starch <=> D-Glucose 1-phosphate. Starch + Orthophosphate <=> Amylose + D-Glucose 1-phosphate (R02111, EC 2.4.1.1). Catalysed by glycogen phosphorylase: PYGM (123778279), PYGL (123793149), PYGB (123800940); glycogen debranching enzyme: AGL (123795170).
* Starch <=> Maltose + Dextrin. Starch <=> Dextrin + Maltose (R02112, EC 3.2.1.1). Catalysed by alpha-amylase: 123795140, AMY2A (123795141), 123795142.
* Maltodextrin <=> Maltose. Maltodextrin + H2O <=> Maltose (R11262, EC 3.2.1.1). Catalysed by alpha-amylase: 123795140, AMY2A, 123795142.
* alpha,alpha-Trehalose <=> D-Glucose. alpha,alpha-Trehalose + H2O <=> 2 D-Glucose (R00010, EC 3.2.1.28). Catalysed by alpha,alpha-trehalase: TREH (123792631).
* Succinate <=> Succinyl-CoA. GTP + Succinate + CoA <=> GDP + Orthophosphate + Succinyl-CoA (R00432, EC 6.2.1.4). Catalysed by succinyl-CoA synthetase alpha subunit: SUCLG1 (123799636); succinyl-CoA synthetase beta subunit: SUCLG2 (123777772), SUCLA2 (123791840).
* Succinate <=> Succinyl-CoA. ITP + Succinate + CoA <=> IDP + Orthophosphate + Succinyl-CoA (R00727, EC 6.2.1.4). Catalysed by succinyl-CoA synthetase alpha subunit: SUCLG1; succinyl-CoA synthetase beta subunit: SUCLG2, SUCLA2.
* Succinate <=> Fumarate. Quinone + Succinate <=> Hydroquinone + Fumarate (R02164, EC 1.3.5.1). Catalysed by succinate dehydrogenase (ubiquinone) flavoprotein subunit: SDHA (123799114); succinate dehydrogenase (ubiquinone) iron-sulfur subunit: SDHB (123796770); succinate dehydrogenase (ubiquinone) cytochrome b560 subunit: SDHC (123783229).
* L-Threonine <=> Glycine. L-Threonine <=> Glycine + Acetaldehyde (R00751, EC 4.1.2.48). Catalysed by threonine aldolase: 123803022.
* L-Threonine <=> 2-Oxobutanoate. L-Threonine <=> 2-Oxobutanoate + Ammonia (R00996, EC 4.3.1.19). Catalysed by L-serine/L-threonine ammonia-lyase: SDSL, SDS.
* Fe-coproporphyrin III <=> Coproporphyrin III. Fe-coproporphyrin III + 2 H+ <=> Coproporphyrin III + Fe2+ (R11329, EC 4.99.1.9). Catalysed by protoporphyrin/coproporphyrin ferrochelatase: FECH.
* Aminofructose 6-phosphate <=> Iminoerythrose 4-phosphate. Aminofructose 6-phosphate + D-Ribose 5-phosphate <=> Iminoerythrose 4-phosphate + Sedoheptulose 7-phosphate (R06590, EC 2.2.1.1). Catalysed by transketolase: TKTL1, TKTL2, TKT.
* Cadaverine <=> 5-Aminopentanal. Cadaverine + H2O + Oxygen <=> 5-Aminopentanal + Ammonia + Hydrogen peroxide (R06740, EC 1.4.3.21). Catalysed by primary-amine oxidase: LOC123781833, AOC3, AOC2.
* AMP <=> ADP. ADP + H2O <=> AMP + Orthophosphate (R00122, EC 3.6.1.5). Catalysed by apyrase: ENTPD1, ENTPD3, ENTPD8.
* AMP <=> ADP. ATP + AMP <=> 2 ADP (R00127, EC 2.7.4.3). Catalysed by adenylate kinase: AK8 (123775646), AK1 (123775705), AK2 (123782182), AK5 (123795295), AK4 (123795346), AK7 (123803929); adenylate kinase: AK6 (123800223); adenylate/nucleoside-diphosphate kinase: AK9.
* AMP <=> IMP. AMP + H2O <=> IMP + Ammonia (R00181, EC 3.5.4.6). Catalysed by AMP deaminase: AMPD3 (123786571), AMPD1 (123795039), AMPD2 (123795101).
* IMP <=> 1-(5'-Phosphoribosyl)-5-formamido-4-imidazolecarboxamide. IMP + H2O <=> 1-(5'-Phosphoribosyl)-5-formamido-4-imidazolecarboxamide (R01127, EC 3.5.4.10). Catalysed by phosphoribosylaminoimidazolecarboxamide formyltransferase / IMP cyclohydrolase: ATIC (123798277).
* IMP <=> Xanthosine 5'-phosphate. IMP + NAD+ + H2O <=> Xanthosine 5'-phosphate + NADH + H+ (R01130, EC 1.1.1.205). Catalysed by IMP dehydrogenase: IMPDH2 (123780018), IMPDH1 (123788983).
* Xanthosine 5'-phosphate <=> Xanthine. Xanthosine 5'-phosphate + Diphosphate <=> Xanthine + 5-Phospho-alpha-D-ribose 1-diphosphate (R02142, EC 2.4.2.8). Catalysed by hypoxanthine phosphoribosyltransferase: HPRT1 (123787084), 123787973.
* Xanthosine 5'-phosphate <=> Xanthosine. Xanthosine 5'-phosphate + H2O <=> Xanthosine + Orthophosphate (R02719, EC 3.1.3.5). Catalysed by 5'-nucleotidase: NT5C1A (123776120), NT5M (123779773), NT5C2 (123795919), NT5C1B (123798631), NT5DC4 (123799686), NT5C (123802942); 5'-nucleotidase: NT5E (123792953).
* Xanthosine <=> Xanthine. Xanthosine + Orthophosphate <=> Xanthine + alpha-D-Ribose 1-phosphate (R02297, EC 2.4.2.1). Catalysed by purine-nucleoside phosphorylase: PNP (123783905).
* AMP <=> ADP. Nucleoside triphosphate + AMP <=> NDP + ADP (R00333, EC 2.7.4.10). Catalysed by nucleoside-triphosphate--adenylate kinase: AK3 (123776479), 123790449.
* L-Asparagine <=> L-Aspartate. L-Asparagine + H2O <=> L-Aspartate + Ammonia (R00485, EC 3.5.1.1). Catalysed by L-asparaginase / beta-aspartyl-peptidase: ASRGL1 (123789836).
* Sulfate <=> Adenylyl sulfate. ATP + Sulfate <=> Diphosphate + Adenylyl sulfate (R00529, EC 2.7.7.4). Catalysed by 3'-phosphoadenosine 5'-phosphosulfate synthase: PAPSS1 (123793380), PAPSS2 (123795552).
* L-Asparagine <=> L-Aspartate. ATP + L-Aspartate + L-Glutamine + H2O <=> AMP + Diphosphate + L-Asparagine + L-Glutamate (R00578, EC 6.3.5.4). Catalysed by asparagine synthase (glutamine-hydrolysing): ASNS (123789251).
* N-Acetylornithine <=> L-Ornithine. N-Acetylornithine + H2O <=> Acetate + L-Ornithine (R00669, EC 3.5.1.14). Catalysed by aminoacylase: ACY1 (123798716).
* (S)-Lactate <=> Pyruvate. (S)-Lactate + NAD+ <=> Pyruvate + NADH + H+ (R00703, EC 1.1.1.27). Catalysed by L-lactate dehydrogenase: 123797483, 123797910, LDHA (123799501), LDHC (123799538), 123800873, LDHB (123801653).
* Ethanol <=> Acetaldehyde. Ethanol + NADP+ <=> Acetaldehyde + NADPH + H+ (R00746, EC 1.1.1.2). Catalysed by alcohol dehydrogenase (NADP+): AKR1A1 (123793759).
* Ethanol <=> Acetaldehyde. Ethanol + NAD+ <=> Acetaldehyde + NADH + H+ (R00754, EC 1.1.1.1). Catalysed by S-(hydroxymethyl)glutathione dehydrogenase / alcohol dehydrogenase: ADH5 (123788765); alcohol dehydrogenase 1/7: 123788784; alcohol dehydrogenase 6: ADH6 (123788778).
* 5-Phosphoribosylamine <=> 5-Phospho-alpha-D-ribose 1-diphosphate. 5-Phosphoribosylamine + Diphosphate + L-Glutamate <=> L-Glutamine + 5-Phospho-alpha-D-ribose 1-diphosphate + H2O (R01072, EC 2.4.2.14). Catalysed by amidophosphoribosyltransferase: PPAT (123803984).
* L-Leucine <=> 4-Methyl-2-oxopentanoate. L-Leucine + 2-Oxoglutarate <=> 4-Methyl-2-oxopentanoate + L-Glutamate (R01090, EC 2.6.1.42). Catalysed by branched-chain amino acid aminotransferase: BCAT2, BCAT1.
* Butanoyl-CoA <=> Crotonoyl-CoA. Butanoyl-CoA + FAD <=> FADH2 + Crotonoyl-CoA (R01175, EC 1.3.3.6, 1.3.8.1, 1.3.8.7). Catalysed by acyl-CoA oxidase: ACOX3, ACOX1; butyryl-CoA dehydrogenase: ACADS (123788271); acyl-CoA dehydrogenase: ACADM (123795304); short-chain 2-methylacyl-CoA dehydrogenase: ACADSB (123803910).
* alpha-D-Glucose <=> beta-D-Glucose (R01602, EC 5.1.3.3). Catalysed by aldose 1-epimerase: GALM (123799817).
* beta-D-Glucose <=> beta-D-Glucose 6-phosphate. ATP + beta-D-Glucose <=> ADP + beta-D-Glucose 6-phosphate (R01600, EC 2.7.1.1, 2.7.1.2). Catalysed by hexokinase: HK1, HKDC1, HK2, HK3; glucokinase: GCK.
* beta-D-Glucose <=> beta-D-Glucose 6-phosphate. beta-D-Glucose + ADP <=> beta-D-Glucose 6-phosphate + AMP (R09086, EC 2.7.1.147). Catalysed by ADP-dependent glucokinase: ADPGK (123790706).
* alpha-D-Glucose <=> alpha-D-Glucose 6-phosphate. ATP + alpha-D-Glucose <=> ADP + alpha-D-Glucose 6-phosphate (R01786, EC 2.7.1.1, 2.7.1.2). Catalysed by hexokinase: HK1, HKDC1, HK2, HK3; glucokinase: GCK.
* (S)-3-Hydroxybutanoyl-CoA <=> Acetoacetyl-CoA. (S)-3-Hydroxybutanoyl-CoA + NAD+ <=> Acetoacetyl-CoA + NADH + H+ (R01975, EC 1.1.1.35). Catalysed by 3-hydroxyacyl-CoA dehydrogenase: HADH (123793376); enoyl-CoA hydratase / 3-hydroxyacyl-CoA dehydrogenase / 3,2-trans-enoyl-CoA isomerase: EHHADH (123778934).
* 2-Hexaprenyl-3-methyl-5-hydroxy-6-methoxy-1,4-benzoquinone <=> Ubiquinone-6. 2-Hexaprenyl-3-methyl-5-hydroxy-6-methoxy-1,4-benzoquinone + S-Adenosyl-L-methionine <=> Ubiquinone-6 + S-Adenosyl-L-homocysteine (R02175, EC 2.1.1.64). Catalysed by polyprenyldihydroxybenzoate methyltransferase / 3-demethylubiquinol 3-O-methyltransferase: COQ3.
* Bilirubin <=> Bilirubin beta-diglucuronide. 2 UDP-glucuronate + Bilirubin <=> 2 UDP + Bilirubin beta-diglucuronide (R02389, EC 2.4.1.17). Catalysed by glucuronosyltransferase: 123775894, 123779326, 123786693, 123786701, UGT2A1 (123786709), 123789365, 123790044, 123790096, 123790097, 123790098, 123790099, 123790117, 123790126.
* Bilirubin beta-diglucuronide <=> D-Urobilinogen. Bilirubin beta-diglucuronide + 2 H2O + 3 Reduced acceptor <=> D-Urobilinogen + 2 D-Glucuronate + 3 Acceptor (R04979, EC 3.2.1.31). Catalysed by beta-glucuronidase: GUSB (123784702).
* Bilirubin <=> Biliverdin. Bilirubin + NAD+ <=> Biliverdin + NADH + H+ (R02391, EC 1.3.1.24). Catalysed by biliverdin reductase: BLVRA (123789449); biliverdin reductase / flavin reductase: BLVRB (123784022).
* Bilirubin <=> Biliverdin. Bilirubin + NADP+ <=> Biliverdin + NADPH + H+ (R02393, EC 1.3.1.24). Catalysed by biliverdin reductase: BLVRA; biliverdin reductase / flavin reductase: BLVRB.
* Prunasin <=> Mandelonitrile. Prunasin + H2O <=> Mandelonitrile + D-Glucose (R02558, EC 3.2.1.21). Catalysed by beta-glucosidase: 123775788.
* Long-chain acyl-CoA <=> Long-chain fatty acid. Long-chain acyl-CoA + H2O <=> Long-chain fatty acid + CoA (R09450, EC 3.1.2.2). Catalysed by acyl-coenzyme A thioesterase 1/2/4: ACOT4 (123799005), 123799009; acyl-coenzyme A thioesterase THEM4: THEM4 (123787693); acyl-coenzyme A thioesterase 7: ACOT7 (123796156); acyl-coenzyme A thioesterase THEM5: THEM5 (123787697).
* Long-chain acyl-CoA <=> Long-chain alcohol. Long-chain acyl-CoA + 2 NADPH + 2 H+ <=> Long-chain alcohol + 2 NADP+ + CoA (R10104, EC 1.2.1.84). Catalysed by alcohol-forming fatty acyl-CoA reductase: FAR1 (123791659), FAR2 (123801626).
* Prunasin <=> Amygdalin. Prunasin + D-Glucose <=> Amygdalin + H2O (R02985, EC 3.2.1.21). Catalysed by beta-glucosidase: 123775788.
* (S)-3-Hydroxybutanoyl-CoA <=> Crotonoyl-CoA. (S)-3-Hydroxybutanoyl-CoA <=> Crotonoyl-CoA + H2O (R03026, EC 4.2.1.17). Catalysed by enoyl-CoA hydratase: ECHS1 (123800011); enoyl-CoA hydratase / 3-hydroxyacyl-CoA dehydrogenase / 3,2-trans-enoyl-CoA isomerase: EHHADH; enoyl-CoA hydratase / long-chain 3-hydroxyacyl-CoA dehydrogenase: HADHA (123799939).
* (S)-2-Methylbutanoyl-CoA <=> 2-Methylbut-2-enoyl-CoA. (S)-2-Methylbutanoyl-CoA + Acceptor <=> 2-Methylbut-2-enoyl-CoA + Reduced acceptor (R03172, EC 1.3.8.1, 1.3.8.5, 1.3.8.7). Catalysed by butyryl-CoA dehydrogenase: ACADS; acyl-CoA dehydrogenase: ACADM; short-chain 2-methylacyl-CoA dehydrogenase: ACADSB.
* Links (S)-2-Methylbutanoyl-CoA and CoA. (S)-2-Methylbutanoyl-CoA + Enzyme N6-(dihydrolipoyl)lysine <=> CoA + [Dihydrolipoyllysine-residue (2-methylpropanoyl)transferase] S-(2-methylbutanoyl)dihydrolipoyllysine (R03174, EC 2.3.1.168). Catalysed by 2-oxoisovalerate dehydrogenase E2 component (dihydrolipoyl transacylase): DBT (123795162).
* Lathosterol <=> 5alpha-Cholest-8-en-3beta-ol (R03353, EC 5.3.3.5). Catalysed by cholestenol Delta-isomerase: EBP.
* Calcidiol <=> Vitamin D3. Calcidiol + [Oxidized NADPH---hemoprotein reductase] + H2O <=> Vitamin D3 + [Reduced NADPH---hemoprotein reductase] + Oxygen (R03611, EC 1.14.14.24). Catalysed by vitamin D 25-hydroxylase: CYP2R1 (123791666).
* 5-Phosphoribosylamine <=> 5'-Phosphoribosylglycinamide. ATP + 5-Phosphoribosylamine + Glycine <=> ADP + Orthophosphate + 5'-Phosphoribosylglycinamide (R04144, EC 6.3.4.13). Catalysed by phosphoribosylamine--glycine ligase / phosphoribosylglycinamide formyltransferase / phosphoribosylformylglycinamidine cyclo-ligase: GART (123784210).
* 5'-Phosphoribosylglycinamide <=> 5'-Phosphoribosyl-N-formylglycinamide. 10-Formyltetrahydrofolate + 5'-Phosphoribosylglycinamide <=> Tetrahydrofolate + 5'-Phosphoribosyl-N-formylglycinamide (R04325, EC 2.1.2.2). Catalysed by phosphoribosylamine--glycine ligase / phosphoribosylglycinamide formyltransferase / phosphoribosylformylglycinamidine cyclo-ligase: GART.
* 5'-Phosphoribosyl-N-formylglycinamide <=> 2-(Formamido)-N1-(5'-phosphoribosyl)acetamidine. ATP + 5'-Phosphoribosyl-N-formylglycinamide + L-Glutamine + H2O <=> ADP + Orthophosphate + 2-(Formamido)-N1-(5'-phosphoribosyl)acetamidine + L-Glutamate (R04463, EC 6.3.5.3). Catalysed by phosphoribosylformylglycinamidine synthase: PFAS (123792107).
* 2-(Formamido)-N1-(5'-phosphoribosyl)acetamidine <=> Aminoimidazole ribotide. ATP + 2-(Formamido)-N1-(5'-phosphoribosyl)acetamidine <=> ADP + Orthophosphate + Aminoimidazole ribotide (R04208, EC 6.3.3.1). Catalysed by phosphoribosylamine--glycine ligase / phosphoribosylglycinamide formyltransferase / phosphoribosylformylglycinamidine cyclo-ligase: GART.
* 1-(5-Phospho-D-ribosyl)-5-amino-4-imidazolecarboxylate <=> Aminoimidazole ribotide. 1-(5-Phospho-D-ribosyl)-5-amino-4-imidazolecarboxylate <=> Aminoimidazole ribotide + CO2 (R04209, EC 4.1.1.21). Catalysed by phosphoribosylaminoimidazole carboxylase / phosphoribosylaminoimidazole-succinocarboxamide synthase: PAICS (123803985).
* 1-(5-Phospho-D-ribosyl)-5-amino-4-imidazolecarboxylate <=> 1-(5'-Phosphoribosyl)-5-amino-4-(N-succinocarboxamide)-imidazole. ATP + 1-(5-Phospho-D-ribosyl)-5-amino-4-imidazolecarboxylate + L-Aspartate <=> ADP + Orthophosphate + 1-(5'-Phosphoribosyl)-5-amino-4-(N-succinocarboxamide)-imidazole (R04591, EC 6.3.2.6). Catalysed by phosphoribosylaminoimidazole carboxylase / phosphoribosylaminoimidazole-succinocarboxamide synthase: PAICS.
* 1-(5'-Phosphoribosyl)-5-amino-4-(N-succinocarboxamide)-imidazole <=> 1-(5'-Phosphoribosyl)-5-amino-4-imidazolecarboxamide. 1-(5'-Phosphoribosyl)-5-amino-4-(N-succinocarboxamide)-imidazole <=> Fumarate + 1-(5'-Phosphoribosyl)-5-amino-4-imidazolecarboxamide (R04559, EC 4.3.2.2). Catalysed by adenylosuccinate lyase: ADSL (123780717).
* 1-(5'-Phosphoribosyl)-5-amino-4-imidazolecarboxamide <=> 1-(5'-Phosphoribosyl)-5-formamido-4-imidazolecarboxamide. 10-Formyltetrahydrofolate + 1-(5'-Phosphoribosyl)-5-amino-4-imidazolecarboxamide <=> Tetrahydrofolate + 1-(5'-Phosphoribosyl)-5-formamido-4-imidazolecarboxamide (R04560, EC 2.1.2.3). Catalysed by phosphoribosylaminoimidazolecarboxamide formyltransferase / IMP cyclohydrolase: ATIC.
* (2S,3S)-3-Hydroxy-2-methylbutanoyl-CoA <=> 2-Methylacetoacetyl-CoA. (2S,3S)-3-Hydroxy-2-methylbutanoyl-CoA + NAD+ <=> 2-Methylacetoacetyl-CoA + NADH + H+ (R04203, EC 1.1.1.178, 1.1.1.35). Catalysed by 3-hydroxyacyl-CoA dehydrogenase: HADH; enoyl-CoA hydratase / 3-hydroxyacyl-CoA dehydrogenase / 3,2-trans-enoyl-CoA isomerase: EHHADH; 3-hydroxyacyl-CoA dehydrogenase / 3-hydroxy-2-methylbutyryl-CoA dehydrogenase: HSD17B10 (123793530).
* (2S,3S)-3-Hydroxy-2-methylbutanoyl-CoA <=> 2-Methylbut-2-enoyl-CoA. (2S,3S)-3-Hydroxy-2-methylbutanoyl-CoA <=> 2-Methylbut-2-enoyl-CoA + H2O (R04204, EC 4.2.1.17). Catalysed by enoyl-CoA hydratase: ECHS1; enoyl-CoA hydratase / 3-hydroxyacyl-CoA dehydrogenase / 3,2-trans-enoyl-CoA isomerase: EHHADH; enoyl-CoA hydratase / long-chain 3-hydroxyacyl-CoA dehydrogenase: HADHA.
* Lathosterol <=> 7-Dehydrocholesterol. Lathosterol + 2 Ferrocytochrome b5 + Oxygen + 2 H+ <=> 7-Dehydrocholesterol + 2 Ferricytochrome b5 + 2 H2O (R07215, EC 1.14.19.20). Catalysed by Delta7-sterol 5-desaturase: SC5D.
* 1,7-Dimethylxanthine <=> Caffeine. Caffeine + NADPH + Oxygen + H+ <=> 1,7-Dimethylxanthine + NADP+ + Formaldehyde + H2O (R07939, EC 1.14.14.1). Catalysed by cytochrome P450 family 1 subfamily A2: 123790681.
* 1,7-Dimethylxanthine <=> 5-Acetylamino-6-formylamino-3-methyluracil (R07940, EC 2.3.1.5). Catalysed by arylamine N-acetyltransferase: 123780321.
* 1,7-Dimethylxanthine <=> 1,7-Dimethyluric acid. 1,7-Dimethylxanthine + Oxygen + H2O <=> 1,7-Dimethyluric acid + Hydrogen peroxide (R07977, EC 1.17.3.2). Catalysed by xanthine dehydrogenase/oxidase: XDH (123799862).
* alpha-D-Glucose <=> alpha-D-Glucose 6-phosphate. alpha-D-Glucose + ADP <=> alpha-D-Glucose 6-phosphate + AMP (R09085, EC 2.7.1.147). Catalysed by ADP-dependent glucokinase: ADPGK.
* Very-long-chain (3R)-3-hydroxyacyl-CoA <=> Very-long-chain 3-oxoacyl-CoA. Very-long-chain (3R)-3-hydroxyacyl-CoA + NADP+ <=> Very-long-chain 3-oxoacyl-CoA + NADPH + H+ (R10826, EC 1.1.1.330). Catalysed by 17beta-estradiol 17-dehydrogenase / very-long-chain 3-oxoacyl-CoA reductase: HSD17B12 (123799601).
* Very-long-chain (3R)-3-hydroxyacyl-CoA <=> Very-long-chain trans-2,3-dehydroacyl-CoA. Very-long-chain (3R)-3-hydroxyacyl-CoA <=> Very-long-chain trans-2,3-dehydroacyl-CoA + H2O (R10827, EC 4.2.1.134). Catalysed by very-long-chain (3R)-3-hydroxyacyl-CoA dehydratase: HACD4 (123781087), HACD1 (123785709), HACD3 (123800777), HACD2 (123802200).
* Very-long-chain trans-2,3-dehydroacyl-CoA <=> Very-long-chain acyl-CoA. Very-long-chain acyl-CoA + NADP+ <=> Very-long-chain trans-2,3-dehydroacyl-CoA + NADPH + H+ (R10828, EC 1.3.1.93). Catalysed by very-long-chain enoyl-CoA reductase: TECR (123801754).
* UDP-glucose <=> D-Glucose 1-phosphate. UDP-glucose + H2O <=> UMP + D-Glucose 1-phosphate (R00287, EC 3.6.1.9). Catalysed by ectonucleotide pyrophosphatase/phosphodiesterase family member 1/3: ENPP1 (123797584), ENPP3 (123797586).
* UDP-glucose <=> D-Glucose 1-phosphate. UTP + D-Glucose 1-phosphate <=> Diphosphate + UDP-glucose (R00289, EC 2.7.7.9). Catalysed by UTP--glucose-1-phosphate uridylyltransferase: UGP2 (123785982).
* UDP-glucose <=> Amylose. UDP-glucose + Amylose <=> UDP + Amylose (R00292, EC 2.4.1.11). Catalysed by glycogen synthase: GYS1 (123776226), GYS2 (123801660); glycogenin: GYG1 (123802372), GYG2 (123802737).
* D-Fructose <=> D-Fructose 6-phosphate. ATP + D-Fructose <=> ADP + D-Fructose 6-phosphate (R00760, EC 2.7.1.1). Catalysed by hexokinase: HK1, HKDC1, HK2, HK3.
* Sucrose <=> D-Fructose. Sucrose + H2O <=> D-Fructose + D-Glucose (R00801, EC 3.2.1.10, 3.2.1.20, 3.2.1.48). Catalysed by sucrase-isomaltase: SI (123801259); lysosomal alpha-glucosidase: GAA (123802990); neutral alpha-glucosidase C: GANC (123775812).
* (S)-3-Methyl-2-oxopentanoic acid + Enzyme N6-(lipoyl)lysine <=> [Dihydrolipoyllysine-residue (2-methylpropanoyl)transferase] S-(2-methylbutanoyl)dihydrolipoyllysine + CO2 (R04225, EC 1.2.4.4). Catalysed by 2-oxoisovalerate dehydrogenase E1 component subunit alpha: BCKDHA (123781179); 2-oxoisovalerate dehydrogenase E1 component subunit beta: BCKDHB (123796689).
* Episterol + 2 Ferrocytochrome b5 + Oxygen + 2 H+ <=> 5,7,24(28)-Ergostatrienol + 2 Ferricytochrome b5 + 2 H2O (R07505). Catalysed by Delta7-sterol 5-desaturase: SC5D.
* Enzyme N6-(dihydrolipoyl)lysine + NAD+ <=> Enzyme N6-(lipoyl)lysine + NADH + H+ (R07618, EC 1.8.1.4). Catalysed by dihydrolipoyl dehydrogenase: DLD.

## Other genes on the map
* PDHX (123799424): dihydrolipoamide dehydrogenase-binding protein of pyruvate dehydrogenase complex [K13997]
* BPNT2 (123786716): Golgi-resident adenosine 3',5'-bisphosphate 3'-phosphatase [K15759; EC 3.1.3.7]

This pathway is Biosynthesis of secondary metabolites - Ursus americanus (American black bear).
KEGG pathway uar01110

## Modules complete in this genome
* C10-C20 isoprenoid biosynthesis, non-plant eukaryotes (M00367)
* C5 isoprenoid biosynthesis, mevalonate pathway (M00095)
* Heme biosynthesis, animals and fungi, glycine => heme (M00868)
